Cardiolipin Biosynthesis CL(i-13:0/a-21:0/a-13:0/i-21:0) (SMP0056267, PW057185)

Organism: Homo sapiens
Category: Metabolite Pathway / Disease

Summary
Cardiolipin (CL) is an important component of the inner mitochondrial membrane where it constitutes about 20% of the total lipid composition. It is essential for the optimal function of numerous enzymes that are involved in mitochondrial energy metabolism. (Wikipedia) Cardiolipin biosynthesis occurs mainly in the mitochondria, but there also exists an alternative synthesis route for CDP-diacylglycerol that takes place in the endoplasmic reticulum. This second route may supplement this pathway. All membrane-localized enzymes are coloured dark green in the image. First, dihydroxyacetone phosphate (or glycerone phosphate) from glycolysis is used by the cytosolic enzyme glycerol-3-phosphate dehydrogenase [NAD(+)] to synthesize sn-glycerol 3-phosphate. Second, the mitochondrial outer membrane enzyme glycerol-3-phosphate acyltransferase esterifies an acyl-group to the sn-1 position of sn-glycerol 3-phosphate to form 1-acyl-sn-glycerol 3-phosphate (lysophosphatidic acid or LPA). Third, the enzyme 1-acyl-sn-glycerol-3-phosphate acyltransferase converts LPA into phosphatidic acid (PA or 1,2-diacyl-sn-glycerol 3-phosphate) by esterifying an acyl-group to the sn-2 position of the glycerol backbone. PA is then transferred to the inner mitochondrial membrane to continue cardiolipin synthesis. Fourth, magnesium-dependent phosphatidate cytidylyltransferase catalyzes the conversion of PA into CDP-diacylglycerol. Fifth, CDP-diacylglycerol--glycerol-3-phosphate 3-phosphatidyltransferase synthesizes phosphatidylglycerophosphate (PGP). Sixth, phosphatidylglycerophosphatase and protein-tyrosine phosphatase dephosphorylates PGP to form phosphatidylglycerol (PG). Last, cardiolipin synthase catalyzes the synthesis of cardiolipin by transferring a phosphatidyl group from a second CDP-diacylglycerol to PG. It requires a divalent metal cation cofactor. Newly synthesized cardiolipins undergo remodeling, a process carried out by the enzyme tafazzin. A mutated tafazzin gene disrupts this post-synthetic remodeling and causes Barth syndrome (BTHS), an X-linked human disease (PMID: 16973164). BTHS patients seem to lack acyl specificity and consequently, many potential cardiolipin species can exist (PMID: 16226238).

Reactions and transport
1. NADH + Dihydroxyacetone phosphate + Hydrogen Ion => NAD + Glycerol 3-phosphate; catalysed by Glycerol-3-phosphate dehydrogenase [NAD(+)], cytoplasmic (GPD1)
2. Isotridecanoyl-CoA + Glycerol 3-phosphate => Coenzyme A + LPA(i-13:0/0:0); catalysed by Glycerol-3-phosphate acyltransferase 1, mitochondrial (GPAM)
3. LPA(i-13:0/0:0) + Anteisoheneicosanoyl-CoA => Coenzyme A + PA(i-13:0/a-21:0); catalysed by 1-acyl-sn-glycerol-3-phosphate acyltransferase epsilon (AGPAT5)
4. Cytidine triphosphate + PA(i-13:0/a-21:0) => Pyrophosphate + CDP-DG(i-13:0/a-21:0); catalysed by Phosphatidate cytidylyltransferase 2 (CDS2); EC 2.7.7.41
5. CDP-DG(i-13:0/a-21:0) + Glycerol 3-phosphate => Cytidine monophosphate + PGP(i-13:0/a-21:0); catalysed by CDP-diacylglycerol--glycerol-3-phosphate 3-phosphatidyltransferase, mitochondrial (PGS1); EC 2.7.8.5
6. PGP(i-13:0/a-21:0) + Water => PG(i-13:0/a-21:0) + Phosphate; catalysed by Phosphatidylglycerophosphatase and protein-tyrosine phosphatase 1 (PTPMT1)
7. CDP-DG(a-13:0/i-21:0) + PG(i-13:0/a-21:0) => Cytidine monophosphate + CL(i-13:0/a-21:0/a-13:0/i-21:0); catalysed by Cardiolipin synthase (CRLS1)

Linked pathways
Glycolysis via Dihydroxyacetone phosphate

Proteins
Phosphatidate cytidylyltransferase 2 (CDS2, O95674); Cardiolipin synthase (CRLS1, Q9UJA2); CDP-diacylglycerol--glycerol-3-phosphate 3-phosphatidyltransferase, mitochondrial (PGS1, Q32NB8); Glycerol-3-phosphate acyltransferase 1, mitochondrial (GPAM, Q9HCL2); Glycerol-3-phosphate dehydrogenase [NAD(+)], cytoplasmic (GPD1, P21695); Phosphatidylglycerophosphatase and protein-tyrosine phosphatase 1 (PTPMT1, Q8WUK0); 1-acyl-sn-glycerol-3-phosphate acyltransferase epsilon (AGPAT5, Q9NUQ2)

Metabolites
Anteisoheneicosanoyl-CoA; CDP-DG(a-13:0/i-21:0); CDP-DG(i-13:0/a-21:0); CL(i-13:0/a-21:0/a-13:0/i-21:0); Coenzyme A; Cytidine monophosphate; Cytidine triphosphate; Dihydroxyacetone phosphate; Glycerol 3-phosphate; Hydrogen Ion; Isotridecanoyl-CoA; LPA(i-13:0/0:0); NAD; NADH; PA(i-13:0/a-21:0); PG(i-13:0/a-21:0); PGP(i-13:0/a-21:0); Phosphate; Pyrophosphate; Water

References
PMID 16678169, PMID 21173190, PMID 22409430, PMID 18238778, PMID 16460752, PMID 24549054, PMID 7772607, PMID 14702039, PMID 17974005